Cardiolipin Biosynthesis CL(15:1(11Z)/15:1(11Z)/15:1(11Z)/25:1(11Z)) (PW011810)

Organism: Saccharomyces cerevisiae S288C
Source: YMDB

Reactions of these enzymes among the pathway's metabolites
1. PA(15:1(11Z)/15:1(11Z)) + Hydrogen Ion + Cytidine triphosphate => Pyrophosphate + CDP-DG(15:1(11Z)/15:1(11Z)); enzyme: Phosphatidate cytidylyltransferase (CDS1), Phosphatidate cytidylyltransferase, mitochondrial (TAM41)
2. CDP-DG(15:1(11Z)/15:1(11Z)) + Glycerol 3-phosphate => PGP(15:1(11Z)/15:1(11Z)) + Hydrogen Ion + Cytidine monophosphate; enzyme: CDP-diacylglycerol--glycerol-3-phosphate 3-phosphatidyltransferase (PGS1)
3. PGP(15:1(11Z)/15:1(11Z)) + Water => Phosphate + PG(15:1(11Z)/15:1(11Z)); enzyme: Phosphatidylglycerophosphatase GEP4, mitochondrial (GEP4)
4. PG(15:1(11Z)/15:1(11Z)) + CDP-DG(15:1(11Z)/25:1(11Z)) => Cytidine monophosphate + Hydrogen Ion + CL(15:1(11Z)/15:1(11Z)/15:1(11Z)/25:1(11Z)); enzyme: Cardiolipin synthase (CRD1)
5. CL(15:1(11Z)/15:1(11Z)/15:1(11Z)/25:1(11Z)) => 1-MLCL(0:0/16:0/16:0/16:0); enzyme: Cld1p (N1P9W4)
6. 2-MLCL(16:0/16:0/16:0/0:0) => CL(15:1(11Z)/15:1(11Z)/15:1(11Z)/25:1(11Z)); enzyme: Taz1p (N1NWI7)

Proteins
Probable 1-acyl-sn-glycerol-3-phosphate acyltransferase (SLC1, YDL052C, P33333); Glycerol-3-phosphate O-acyltransferase 1 (GPT1, YBL011W, P32784); Glycerol-3-phosphate O-acyltransferase 2 (GPT2, YKR067W, P36148); Lysophospholipid acyltransferase (ALE1, YOR175C, Q08548); CDP-diacylglycerol--glycerol-3-phosphate 3-phosphatidyltransferase (PGS1, YCL004W, P25578); Phosphatidate cytidylyltransferase (CDS1, YBR029C, P38221); Cardiolipin synthase (CRD1, YDL142C, Q07560); Lipase 5 (TGL5, YOR081C, Q12043); Lipase 4 (TGL4, YKR089C, P36165); Phosphatidylglycerophosphatase GEP4, mitochondrial (GEP4, YHR100C, P38812); Taz1p (N1NWI7); Cld1p (N1P9W4); Mitochondrial distribution and morphology protein 35 (MDM35, YKL053C-A, O60200); Mitochondrial distribution and morphology protein 10 (MDM10, YAL010C, P18409); Maintenance of mitochondrial morphology protein 1 (MMM1, YLL006W, P41800); Mitochondrial distribution and morphology protein 34 (MDM34, YGL219C, P53083); Phosphatidate cytidylyltransferase, mitochondrial (TAM41, YGR046W, P53230); Protein UPS1, mitochondrial (UPS1, YLR193C, Q05776); Lysophosphatidic acid:oleoyl-CoA acyltransferase 1 (LOA1, YPR139C, Q06508); Mitochondrial distribution and morphology protein 12 (MDM12, YOL009C, Q92328)

Metabolites
Coenzyme A; Glycerol 3-phosphate; Pyrophosphate; LPA(16:0/0:0); Cytidine triphosphate; Palmityl-CoA; Dihydroxyacetone phosphate; Cytidine monophosphate; NADPH; NADP; hexadec-2-enoyl-CoA; palmitoyl-CoA; hydron; water; phosphate; PA(16:0/16:1(9Z)); CL(15:1(11Z)/15:1(11Z)/15:1(11Z)/25:1(11Z)); 1-MLCL(0:0/16:0/16:0/16:0); 2-MLCL(16:0/16:0/16:0/0:0); CDP-DG(15:1(11Z)/15:1(11Z)); CDP-DG(15:1(11Z)/25:1(11Z)); PA(15:1(11Z)/15:1(11Z)); PGP(15:1(11Z)/15:1(11Z)); PG(15:1(11Z)/15:1(11Z)); Glycerone phosphate